A KEGG organism pathway
Organism: Listeria monocytogenes M7 (serotype 4a) (Prokaryotes > Bacteria > Bacilli > Listeria)
Projected from a reference pathway through KEGG orthologs, so not all of it need apply to this organism.

## Reactions
1-Acyl-sn-glycerol 3-phosphate => Phosphatidate. Phosphatidate + CoA <=> 1-Acyl-sn-glycerol 3-phosphate + Acyl-CoA (R02241, EC 2.3.1.51). Catalysed by 1-acyl-sn-glycerol-3-phosphate acyltransferase: plsC (LMM7_1739).
Glycerol => sn-Glycerol 3-phosphate. ATP + Glycerol <=> ADP + sn-Glycerol 3-phosphate (R00847, EC 2.7.1.30). Catalysed by glycerol kinase: glpK (LMM7_1624).
Acyl phosphate + sn-Glycerol 3-phosphate => 1-Acyl-sn-glycerol 3-phosphate. Acyl phosphate + sn-Glycerol 3-phosphate <=> 1-Acyl-sn-glycerol 3-phosphate + Orthophosphate (R12241, EC 2.3.1.275). Catalysed by acyl phosphate:glycerol-3-phosphate acyltransferase: LMM7_1365.
1,2-Diacyl-sn-glycerol => Phosphatidate. ATP + 1,2-Diacyl-sn-glycerol <=> ADP + Phosphatidate (R02240, EC 2.7.1.107). Catalysed by diacylglycerol kinase (ATP): yegS (LMM7_1841).
Diglucosyldiacylglycerol => Glycerophosphoglycoglycerolipid. Phosphatidylglycerol + Diglucosyldiacylglycerol <=> 1,2-Diacyl-sn-glycerol + Glycerophosphoglycoglycerolipid (R05081, EC 2.7.8.20). Catalysed by lipoteichoic acid synthase: LMM7_0963.
1,2-Diacyl-sn-glycerol => 1,2-Diacyl-3-alpha-D-glucosyl-sn-glycerol. UDP-glucose + 1,2-Diacyl-sn-glycerol <=> UDP + 1,2-Diacyl-3-alpha-D-glucosyl-sn-glycerol (R10850, EC 2.4.1.337). Catalysed by 1,2-diacylglycerol 3-alpha-glucosyltransferase: LMM7_2597.
alpha-Kojibiosyldiacylglycerol => Glycerophosphoglycoglycerolipid. Phosphatidylglycerol + alpha-Kojibiosyldiacylglycerol <=> 1,2-Diacyl-sn-glycerol + Glycerophosphoglycoglycerolipid (R10849, EC 2.7.8.20). Catalysed by lipoteichoic acid synthase: LMM7_0963.
Glycerol <=> Glycerone. Glycerol + NAD+ <=> Glycerone + NADH + H+ (R01034, EC 1.1.1.6). Catalysed by glycerol dehydrogenase: kduD (LMM7_0372).
Glycerone => Glycerone phosphate. Phosphoenolpyruvate + Glycerone <=> Pyruvate + Glycerone phosphate (R01012, EC 2.7.1.121). Catalysed by phosphoenolpyruvate---glycerone phosphotransferase subunit DhaK: dhaK (LMM7_0376), dhaK (LMM7_2806); phosphoenolpyruvate---glycerone phosphotransferase subunit DhaL: dhaL (LMM7_0375), dhaL (LMM7_2807); phosphoenolpyruvate---glycerone phosphotransferase subunit DhaM: dhaM (LMM7_0379), dhaM (LMM7_2808).
D-Glycerate => 2-Phospho-D-glycerate. D-Glycerate + ATP <=> 2-Phospho-D-glycerate + ADP (R08572, EC 2.7.1.165). Catalysed by glycerate 2-kinase: garK (LMM7_2847), garK (LMM7_2953).
Acyl-[acyl-carrier protein] => Acyl phosphate. Acyl-[acyl-carrier protein] + Orthophosphate <=> Acyl phosphate + Acyl-carrier protein (R12240, EC 2.3.1.274). Catalysed by phosphate acyltransferase: plsX (LMM7_1902).

Name of this pathway: Glycerolipid metabolism - Listeria monocytogenes M7 (serotype 4a)
KEGG pathway lmq00561
Class: Metabolism > Lipid metabolism
